Arabidopsis_thaliana_SEED_model (dengxiao01/model_contorl): genome-scale metabolic model of Arabidopsis thaliana
File Athaliana-TAIR10.sbml in the GitHub repository dengxiao01/model_contorl.

The model has 1121 reactions, 1179 metabolites and 941 genes. Metabolites by compartment: stroma_0 349, cytosol_0 331, mitochondria_0 185, peroxisome_0 118, endoplasmic_Reticulum_0 62, nucleus_0 54, extracellular_0 30, vacuole_0 24, Golgi_0 13, cell_Wall_0 12, mitochondria_IMMem_0 1.
The model file names no subsystems; reactions are grouped by the subsystem or pathway that their identifiers have in BiGG, VMH, KEGG or MetaCyc, so a group may be only a fragment of its pathway.

Subsystems (reactions, genes):
- Transport: 248, 78
- Reactions with no subsystem: 59, 52
- Pyrimidine metabolism: 59, 30
- Purine metabolism: 46, 41
- Glycolysis / Gluconeogenesis: 45, 92
- Phenylpropanoid biosynthesis: 32, 21
- Cysteine and methionine metabolism: 25, 44
- Arginine and proline metabolism: 25, 15
- Fatty acid biosynthesis: 25, 21
- Glycine, serine and threonine metabolism: 24, 31
- Terpenoid backbone biosynthesis: 24, 32
- Nicotinate and nicotinamide metabolism: 22, 21
- Alanine, aspartate and glutamate metabolism: 21, 29
- Ubiquinone and other terpenoid-quinone biosynthesis: 21, 25
- Phenylalanine, tyrosine and tryptophan biosynthesis: 18, 40
- Exchange and demand reactions: 18, 0
- Pentose phosphate pathway: 17, 28
- Citrate cycle (TCA cycle): 16, 28
- Glyoxylate and dicarboxylate metabolism: 15, 26
- Riboflavin metabolism: 15, 13
- Vitamin B6 metabolism: 14, 3
- One carbon pool by folate: 14, 17
- Folate biosynthesis: 14, 12
- superpathway of fatty acid biosynthesis II (plant): 12, 6
- Thiamine metabolism: 11, 7
- Starch and sucrose metabolism: 10, 35
- Histidine metabolism: 10, 11
- Pantothenate and CoA biosynthesis: 9, 10
- long-chain fatty acid activation: 9, 9
- Valine, leucine and isoleucine degradation: 9, 5
- Valine, leucine and isoleucine biosynthesis: 8, 15
- Carbon fixation in photosynthetic organisms: 7, 18
- Glutathione metabolism: 7, 4
- Phenylalanine metabolism: 7, 13
- Pyruvate metabolism: 6, 8
- suberin monomers biosynthesis: 6, 5
- C4 photosynthetic carbon assimilation cycle, NADP-ME type: 6, 0
- Cutin, suberine and wax biosynthesis: 6, 4
- fatty acid elongation -- saturated: 6, 3
- (aminomethyl)phosphonate degradation: 5, 9
- Lysine biosynthesis: 5, 8
- oleate biosynthesis I (plants): 5, 17
- oxygenic photosynthesis: 5, 40
- superpathway of acetyl-CoA biosynthesis: 5, 7
- Pentose and glucuronate interconversions: 4, 10
- Sulfur metabolism: 4, 4
- Flavonoid biosynthesis: 4, 3
- C4 photosynthetic carbon assimilation cycle, NAD-ME type: 4, 0
- 2-oxoisovalerate decarboxylation to isobutanoyl-CoA: 4, 7
- ubiquinol-9 biosynthesis (prokaryotic): 4, 2
- superpathway of branched chain amino acid biosynthesis: 4, 2
- NAD/NADH phosphorylation and dephosphorylation: 3, 2
- Nitrogen metabolism: 3, 4
- Cyanoamino acid metabolism: 3, 2
- Biotin metabolism: 3, 2
- ophiobolin F biosynthesis: 3, 3
- octane oxidation: 3, 9
- fatty acid salvage: 3, 9
- heterolactic fermentation: 3, 2
- phytyl diphosphate biosynthesis: 3, 1
- cis-vaccenate biosynthesis: 3, 5
- 2-oxoglutarate decarboxylation to succinyl-CoA: 3, 6
- L-methionine biosynthesis I: 3, 3
- ubiquinol-9 biosynthesis (eukaryotic): 3, 2
- chlorophyll a biosynthesis II: 3, 1
- monolignol glucosides biosynthesis: 3, 2
- gamma-linolenate biosynthesis II (animals): 3, 9
- molybdenum cofactor biosynthesis: 3, 2
- thioredoxin pathway: 3, 3
- C4 photosynthetic carbon assimilation cycle, PEPCK type: 3, 0
- itaconate biosynthesis I: 3, 0
- Fatty Acid Degradation: 2, 5
- Glycerophospholipid metabolism: 2, 3
- Amino sugar and nucleotide sugar metabolism: 2, 4
- Galactose metabolism: 2, 9
- Ascorbate and aldarate metabolism: 2, 4
- Fructose and mannose metabolism: 2, 4
- biotin biosynthesis I: 2, 4
- superpathway of purine nucleotides de novo biosynthesis II: 2, 3
- pyrimidine deoxyribonucleotides de novo biosynthesis III: 2, 3
- L-methionine biosynthesis II (plants): 2, 2
- superpathway of ammonia assimilation (plants): 2, 2
- pyridoxal 5'-phosphate biosynthesis II: 2, 3
- phylloquinol biosynthesis: 2, 2
- cutin biosynthesis: 2, 1
- thiazole biosynthesis III (eukaryotes): 2, 1
- assimilatory sulfate reduction II: 2, 1
- ribose phosphorylation: 2, 2
- sucrose degradation II (sucrose synthase): 2, 6
- pyruvate fermentation to ethanol II: 1, 4
- superpathway of chorismate metabolism: 1, 1
- S-methyl-L-methionine cycle: 1, 1
- Fatty acid elongation: 1, 2
- N-glucosylnicotinate metabolism: 1, 0
- Synthesis and degradation of ketone bodies: 1, 1
- Tyrosine metabolism: 1, 1
- L-lysine biosynthesis I: 1, 2
- beta-Alanine metabolism: 1, 1
- ATP biosynthesis: 1, 8
- superpathway of histidine, purine, and pyrimidine biosynthesis: 1, 1
- sporopollenin precursors biosynthesis: 1, 2
- Biosynthesis of unsaturated fatty acids: 1, 2
- glycerol-3-phosphate to cytochrome bo oxidase electron transfer: 1, 1
- L-methionine salvage from L-homocysteine: 1, 3
- aerobic respiration I (cytochrome c): 1, 12
- superpathway of cytosolic glycolysis (plants), pyruvate dehydrogenase and TCA cycle: 1, 6
- nitrate reduction II (assimilatory): 1, 1
- mannitol degradation II: 1, 4
- mixed acid fermentation: 1, 3
- plastoquinol-9 biosynthesis I: 1, 1
- UDP-beta-L-arabinose biosynthesis II (from beta-L-arabinose): 1, 2
- luteolin biosynthesis: 1, 2
- pyridine nucleotide cycling (plants): 1, 2
- methylerythritol phosphate pathway II: 1, 1
- 5'-deoxyadenosine degradation I: 1, 0

Biomass reaction Plant Leaf Core auto biomass: 30 H2O [cytosol_0] + 30.027 ATP [cytosol_0] + 0.0003 NAD [cytosol_0] + 0.00015 NADH [cytosol_0] + 0.0001 NADPH [cytosol_0] + 0.00013 NADP [cytosol_0] + 0.000136 CoA [cytosol_0] + 0.0001 FAD [cytosol_0] + 0.0001 Pyridoxal phosphate [cytosol_0] + 0.000543 S-Adenosyl-L-methionine [cytosol_0] + 0.13 L-Glutamate [cytosol_0] + 0.0757 Oxaloacetate [cytosol_0] + 0.15 Glycine [cytosol_0] + 0.161 L-Alanine [cytosol_0] + 0.026 GTP [cytosol_0] + 0.096 L-Lysine [cytosol_0] + 0.098 L-Aspartate [cytosol_0] + 0.0001 FMN [cytosol_0] + 0.11 L-Arginine [cytosol_0] + 0.026 CTP [cytosol_0] + 0.071 L-Glutamine [cytosol_0] + 0.1 L-Serine [cytosol_0] + 0.0001 TPP [cytosol_0] + 0.049 L-Methionine [cytosol_0] + 0.027 UTP [cytosol_0] + 0.024 L-Tryptophan [cytosol_0] + 0.074 L-Phenylalanine [cytosol_0] + 0.049 L-Tyrosine [cytosol_0] + 0.13 Glycerol-3-phosphate [cytosol_0] + 0.029 L-Cysteine [cytosol_0] + 0.0001 Tetrahydrofolate [cytosol_0] + 0.21 Cl- [cytosol_0] + 0.0001 BIOT [cytosol_0] + 0.172 L-Leucine [cytosol_0] + 0.03 dATP [cytosol_0] + 0.038 L-Histidine [cytosol_0] + 0.0001 5-10-Methylenetetrahydrofolate [cytosol_0] + 0.096 L-Proline [cytosol_0] + 0.037 L-Malate [cytosol_0] + 0.056 L-Asparagine [cytosol_0] + 0.013 Citrate [cytosol_0] + 0.127 L-Valine [cytosol_0] + 0.039 L-Lactate [cytosol_0] + 0.096 L-Threonine [cytosol_0] + 0.766 UDP-xylose [cytosol_0] + 0.0001 10-Formyltetrahydrofolate [cytosol_0] + 0.307 K+ [cytosol_0] + 0.329 Palmitate [cytosol_0] + 0.026 dGTP [cytosol_0] + 0.083 L-Isoleucine [cytosol_0] + 0.086 cis-Aconitate [cytosol_0] + 0.0001 5-Methyltetrahydrofolate [cytosol_0] + 0.0001 5-10-Methenyltetrahydrofolate [cytosol_0] + 0.026 dCTP [cytosol_0] + 0.03 TTP [cytosol_0] + 0.015 Oleate [cytosol_0] + 0.55 4-Coumarate [cytosol_0] + 0.001 Phosphopantetheine [cytosol_0] + 0.076 Ferulate [cytosol_0] + 0.011 ocdca [cytosol_0] + 0.0001 5-Formyltetrahydrofolate [cytosol_0] + 0.000975 Phytonadiol [stroma_0] + 0.0377 beta-D-Ribofuranose [cytosol_0] + 0.000155 Plastoquinol-9 [cytosol_0] + 1.59 ALPHA-D-GLUCOSE [cytosol_0] + 0.0001 2,3-dimethoxy-5-methyl-6-[(2E,6E,10E,14E,18E,22E,26E,30E)-3,7,11,15,19,23,27,31,35-nonamethylhexatriaconta-2,6,10,14,18,22,26,30,34-nonaen-1-yl]benzene-1,4-diol [cytosol_0] + 0.2271 FRUCTOSE [cytosol_0] => 30 ADP [cytosol_0] + 30 Phosphate [cytosol_0] + 0.218 PPi [cytosol_0] + 0.766 UDP [cytosol_0] + 30 H+ [cytosol_0] + Biomass [cytosol_0]

Biomass reaction Plant Leaf auto biomass: 30 H2O [cytosol_0] + 30.027 ATP [cytosol_0] + 0.0003 NAD [cytosol_0] + 0.00015 NADH [cytosol_0] + 0.0001 NADPH [cytosol_0] + 0.00013 NADP [cytosol_0] + 0.000136 CoA [cytosol_0] + 0.0001 FAD [cytosol_0] + 0.0001 Pyridoxal phosphate [cytosol_0] + 0.000543 S-Adenosyl-L-methionine [cytosol_0] + 0.13 L-Glutamate [cytosol_0] + 0.0757 Oxaloacetate [cytosol_0] + 0.15 Glycine [cytosol_0] + 0.161 L-Alanine [cytosol_0] + 0.026 GTP [cytosol_0] + 0.096 L-Lysine [cytosol_0] + 0.098 L-Aspartate [cytosol_0] + 0.0001 FMN [cytosol_0] + 0.11 L-Arginine [cytosol_0] + 0.026 CTP [cytosol_0] + 0.071 L-Glutamine [cytosol_0] + 0.1 L-Serine [cytosol_0] + 0.0001 TPP [cytosol_0] + 0.0066 L-Ascorbate [cytosol_0] + 0.049 L-Methionine [cytosol_0] + 0.027 UTP [cytosol_0] + 0.024 L-Tryptophan [cytosol_0] + 0.074 L-Phenylalanine [cytosol_0] + 0.049 L-Tyrosine [cytosol_0] + 0.13 Glycerol-3-phosphate [cytosol_0] + 0.029 L-Cysteine [cytosol_0] + 0.0001 Tetrahydrofolate [cytosol_0] + 0.21 Cl- [cytosol_0] + 0.0001 BIOT [cytosol_0] + 0.172 L-Leucine [cytosol_0] + 0.03 dATP [cytosol_0] + 0.038 L-Histidine [cytosol_0] + 0.0001 5-10-Methylenetetrahydrofolate [cytosol_0] + 0.096 L-Proline [cytosol_0] + 0.037 L-Malate [cytosol_0] + 0.056 L-Asparagine [cytosol_0] + 0.013 Citrate [cytosol_0] + 0.127 L-Valine [cytosol_0] + 0.039 L-Lactate [cytosol_0] + 0.096 L-Threonine [cytosol_0] + 0.766 UDP-xylose [cytosol_0] + 0.0001 10-Formyltetrahydrofolate [cytosol_0] + 0.307 K+ [cytosol_0] + 0.329 Palmitate [cytosol_0] + 0.026 dGTP [cytosol_0] + 0.083 L-Isoleucine [cytosol_0] + 0.086 cis-Aconitate [cytosol_0] + 0.0001 5-Methyltetrahydrofolate [cytosol_0] + 0.0001 5-10-Methenyltetrahydrofolate [cytosol_0] + 0.026 dCTP [cytosol_0] + 0.03 TTP [cytosol_0] + 0.015 Oleate [cytosol_0] + 0.55 4-Coumarate [cytosol_0] + 0.001 Phosphopantetheine [cytosol_0] + 0.076 Ferulate [cytosol_0] + 0.011 ocdca [cytosol_0] + 0.0026 beta-Carotene [cytosol_0] + 0.00033 Vitamin E [cytosol_0] + 0.0001 5-Formyltetrahydrofolate [cytosol_0] + 0.000975 Phytonadiol [stroma_0] + 0.0377 beta-D-Ribofuranose [cytosol_0] + 0.000155 Plastoquinol-9 [cytosol_0] + 1.59 ALPHA-D-GLUCOSE [cytosol_0] + 0.0001 2,3-dimethoxy-5-methyl-6-[(2E,6E,10E,14E,18E,22E,26E,30E)-3,7,11,15,19,23,27,31,35-nonamethylhexatriaconta-2,6,10,14,18,22,26,30,34-nonaen-1-yl]benzene-1,4-diol [cytosol_0] + 0.2271 FRUCTOSE [cytosol_0] => 30 ADP [cytosol_0] + 30 Phosphate [cytosol_0] + 0.218 PPi [cytosol_0] + 0.766 UDP [cytosol_0] + 30 H+ [cytosol_0] + Biomass [cytosol_0]